AGORA2 Escherichia coli P0301867 5: Citric acid cycle
Organism: Escherichia coli P0301867 5
25 reactions and 33 genes.

1. aconitase (half-reaction A, Citrate hydro-lyase) (ACONTa), EC 4.2.1.3
   Citrate <-> cis-Aconitate + H2O  (cytosol)
   Genes: ECP03018675_RS02470 or (ECP03018675_RS09130 and ECP03018675_RS09130)

2. aconitase (half-reaction B, Isocitrate hydro-lyase) (ACONTb), EC 4.2.1.3
   cis-Aconitate + H2O <-> Isocitrate  (cytosol)
   Genes: ECP03018675_RS02470 or (ECP03018675_RS09130 and ECP03018675_RS09130)

3. isocitrate dehydrogenase NAD irreversible (ICDHxi)
   Isocitrate + NAD+ -> 2-Oxoglutarate + CO2 + NADH  (cytosol)

4. 2-oxoglutarate dehydrogenase (r0163c), EC 1.2.4.2
   2-Oxoglutarate + H+ + Thiamine diphosphate -> 3-Carboxy-1-hydroxypropyl-ThPP + CO2  (cytosol)
   Genes: 1116069.3.1100_11.peg or 1116069.3.1101_12.peg or 1116069.3.463_13.peg

5. 3-Carboxy-1-hydroxypropyl-ThPP:lipoamide (3CARLPDH), EC 1.2.4.2
   3-Carboxy-1-hydroxypropyl-ThPP + lipoamide <-> S-Succinyldihydrolipoamide + Thiamine diphosphate  (cytosol)
   Genes: 1116069.3.1100_11.peg or 1116069.3.1101_12.peg or 1116069.3.463_13.peg

6. Isocitrate Dehydrogenase (NADP) (ICDHy), EC 1.1.1.42
   Isocitrate + NADP+ -> 2-Oxoglutarate + CO2 + NADPH  (cytosol)
   Genes: 1116069.3.1260_7.peg or 1116069.3.1590_7.peg

7. Isocitrate lyase (ICL), EC 4.1.3.1
   Isocitrate -> glyoxylate + Succinate  (cytosol)
   Genes: 1116069.3.4808_41.peg

8. succinate dehydrogenase (SUCD1i)
   FAD + Succinate -> FADH2 + Fumarate  (cytosol)

9. fumarate reductase (FRD2), EC 1.3.99.1
   Fumarate + Menaquinol 8 -> Menaquinone 8 + Succinate  (cytosol)
   Genes: 1116069.3.4974_26.peg or 1116069.3.4975_24.peg

10. Malate dehydrogenase (menaquinone 8 as acceptor) (MDH3), EC 1.1.5.4
   L-malate + Menaquinone 8 -> Menaquinol 8 + Oxaloacetate  (cytosol)
   Genes: 1116069.3.2768_40.peg

11. Malate Dehydrogenase (MDH), EC 1.1.1.299, 1.1.1.37
   L-malate + NAD+ <-> H+ + NADH + Oxaloacetate  (cytosol)
   Genes: 1116069.3.3921_38.peg

12. Oxaloacetate synthase, reversible (OAASr), EC 2.3.3.1, 2.3.3.3, 4.1.3.7
   Citrate + CoA + H+ <-> Acetyl-CoA + H2O + Oxaloacetate  (cytosol)
   Genes: 1116069.3.1093.peg

13. phosphoenolpyruvate carboxykinase (PPCK), EC 4.1.1.49
   ATP + Oxaloacetate -> ADP + CO2 + Phosphoenolpyruvate  (cytosol)

14. succinate dehydrogenase (irreversible) (menaquinone8) (SUCDimq)
   Menaquinone 8 + Succinate -> Fumarate + Menaquinol 8  (cytosol)
   Genes: 1116069.3.1095_29.peg or 1116069.3.1096_33.peg

15. fumarate reductase (FRD3), EC 1.3.99.1
   2-Demethylmenaquinol 8 + Fumarate -> 2-Demethylmenaquinone 8 + Succinate  (cytosol)
   Genes: 1116069.3.4974_26.peg or 1116069.3.4975_24.peg

16. succinate dehydrogenase (irreversible) (SUCDi), EC 1.3.5.2
   Ubiquinone-8 + Succinate -> Fumarate + Ubiquinol-8  (cytosol)
   Genes: 1116069.3.1095_29.peg or 1116069.3.1096_33.peg

17. fumarate reductase (FRD7), EC 1.3.99.1
   Fumarate + Ubiquinol-8 -> Ubiquinone-8 + Succinate  (cytosol)

18. succinyl-CoA synthetase (ADP-forming) (SUCOAS), EC 6.2.1.5
   ATP + CoA + Succinate <-> ADP + phosphate + Succinyl-CoA  (cytosol)
   Genes: 1116069.3.1102_21.peg or 1116069.3.1103_20.peg

19. succinyl-CoA:enzyme N6-(dihydrolipoyl)lysine S-succinyltransferase, irreversible (r0556ci)
   dihydrolipoamide + Succinyl-CoA -> S-Succinyldihydrolipoamide + CoA  (cytosol)
   Genes: 1116069.3.1100_11.peg or 1116069.3.1101_12.peg or 1116069.3.463_13.peg

20. Fumarase (FUM), EC 4.2.1.2
   Fumarate + H2O <-> L-malate  (cytosol)
   Genes: 1116069.3.2098_36.peg or 1116069.3.2099_34.peg or 1116069.3.4927_34.peg or 1116069.3.4960_36.peg

21. (S)-Malate:FAD oxidoreductase, irreversible (MALFADOi)
   FAD + L-malate -> FADH2 + Oxaloacetate  (cytosol)
   Genes: ECP03018675_RS14000

22. Malate dehydrogenase (ubiquinone 8 as acceptor) (MDH2), EC 1.1.5.4
   L-malate + Ubiquinone-8 -> Oxaloacetate + Ubiquinol-8  (cytosol)
   Genes: 1116069.3.2768_40.peg

23. malic enzyme (NAD) (ME1), EC 1.1.1.38
   L-malate + NAD+ -> CO2 + NADH + Pyruvate  (cytosol)
   Genes: ECP03018675_RS10010

24. Citrate Lyase (CITL), EC 4.1.3.6
   Citrate -> Acetate + Oxaloacetate  (cytosol)
   Genes: ECP03018675_RS05030 or ECP03018675_RS05025 or ECP03018675_RS05035

25. succinate dehyrdogenase (SUCD4), EC 1.3.99.1
   FADH2 + Ubiquinone-8 <-> FAD + Ubiquinol-8  (cytosol)
   Genes: ((ECP03018675_RS05565 or ECP03018675_RS24965 or ECP03018675_RS25225) and (ECP03018675_RS05570 or ECP03018675_RS24960)) or ECP03018675_RS05555 or ECP03018675_RS05560

Genes: 1116069.3.1100_11.peg, 1116069.3.1101_12.peg, 1116069.3.463_13.peg, ECP03018675_RS02470, ECP03018675_RS09130, ECP03018675_RS05030, ECP03018675_RS05025, ECP03018675_RS05035, 1116069.3.4974_26.peg, 1116069.3.4975_24.peg, 1116069.3.2098_36.peg, 1116069.3.2099_34.peg, 1116069.3.4927_34.peg, 1116069.3.4960_36.peg, 1116069.3.1260_7.peg, 1116069.3.1590_7.peg, 1116069.3.4808_41.peg, ECP03018675_RS14000, 1116069.3.3921_38.peg, 1116069.3.2768_40.peg, ECP03018675_RS10010, 1116069.3.1093.peg, ECP03018675_RS05565, ECP03018675_RS24965, ECP03018675_RS25225, ECP03018675_RS05570, ECP03018675_RS24960, ECP03018675_RS05555, ECP03018675_RS05560, 1116069.3.1095_29.peg, 1116069.3.1096_33.peg, 1116069.3.1102_21.peg, 1116069.3.1103_20.peg